# Nucleocytoplasmic transport - Halobacterium salinarum R1
KEGG pathway hsl03013
Organism: Halobacterium salinarum R1 (Prokaryotes > Archaea > Methanobacteriota > Halobacterium)
Derived from the reference map by orthology, which does not show that the pathway is active here.
Class: Genetic Information Processing > Translation

The exchange of molecules between the nucleus and cytoplasm is mediated through nuclear pore complexes (NPCs) embedded in the nuclear envelope. The NPC is composed of highly conserved, distinct structural modules: the inner pore ring, the cytoplasmic and nuclear rings as well as the cytoplasmic filaments and the nuclear basket. Nuclear transport receptors (e.g. importins and exportins) mediate translocation of cargos through the NPC. Cargo proteins harbouring a nuclear export signal (NES) bind to exportins and Ran-GTP to form an export complex in the nucleoplasm. Nuclear export of bulk mRNA is provided by the non-karyopherin transport proteins TAP-p15 in a Ran-GTP-independent manner. Several EJC factors are known to function in mRNA export.

Genes
- OE_3371F: homolog to translation elongation factor aEF-1 alpha subunit [K03231]
- tef1a1 (OE_4721R): translation elongation factor aEF-1 alpha subunit [K03231]
- OE_4467F: NMD3 family protein [K07562]
